One subsystem of Rhizobium_leguminosarum_bv._viciae_3841_SEED_model (yw595/SEED), a genome-scale metabolic model of Rhizobium johnstonii 3841: 7 reactions and 14 genes.

- H2O + Phosphoenolpyruvate + D-Erythrose4-phosphate => Phosphate + H+ + DAHP in the cytosol. Phosphoenolpyruvate:D-erythrose-4-phosphate (EC 4.1.2.15), encoded by (peg.2776) or (peg.2782) or (peg.4682).
- DAHP => Phosphate + H+ + 5-Dehydroquinate in the cytosol. 2-Dehydro-3-deoxy-D-arabino-heptonate 7-phosphate phosphate-lyase (EC 4.2.3.4), encoded by peg.4487.
- 5-Dehydroquinate => H2O + 3-Dehydroshikimate in the cytosol. 3-Dehydroquinate hydro-lyase (EC 4.2.1.10), encoded by (peg.2177) or (peg.5174).
- NADP + Shikimate <=> NADPH + H+ + 3-Dehydroshikimate in the cytosol. Shikimate:NADP+ 5-oxidoreductase (EC 1.1.1.282), encoded by (peg.14) or (peg.2943 and peg.2945) or (peg.5179).
- ATP + Shikimate <=> ADP + 3-phosphoshikimate in the cytosol. ATP:shikimate 3-phosphotransferase (EC 2.7.1.71), encoded by peg.4488.
- Phosphoenolpyruvate + 3-phosphoshikimate <=> Phosphate + H+ + 5-O--1-Carboxyvinyl-3-phosphoshikimate in the cytosol. Phosphoenolpyruvate:3-phosphoshikimate (EC 2.5.1.19), encoded by (peg.123) or (peg.995).
- 5-O--1-Carboxyvinyl-3-phosphoshikimate => Phosphate + H+ + Chorismate in the cytosol. 5-O-(1-Carboxyvinyl)-3-phosphoshikimate phosphate-lyase (EC 4.2.3.5), encoded by peg.1058.

Subsystem: Common Pathway For Synthesis of Aromatic Compounds (DAHP synthase to chorismate)